Path2Models BMID000000141420: Pentose phosphate pathway
Organism: Pseudonocardia dioxanivorans (strain ATCC 55486 / DSM 44775 / JCM 13855 / CB1190)
26 reactions and 69 genes.
The model assigns no subsystems; reactions are grouped by the KEGG pathway of their KEGG reaction, so a group may be only a fragment of its pathway. Arrows are two-way because the pipeline did not curate directions.

- D-fructofuranose 1,6-bisphosphate(4-) <-> D-glyceraldehyde 3-phosphate + glycerone phosphate in the intracellular. D-fructose-1,6-bisphosphate D-glyceraldehyde-3-phosphate-lyase (glycerone-phosphate-forming) (EC 4.1.2.13), encoded by Psed_4872 or Psed_6248 or Psed_6523 or MetaCyc_GHMF_6293_MONOMER or MetaCyc_GHMF_6296_MONOMER or MetaCyc_GHMF_6302_MONOMER or MetaCyc_GHMF_6578_MONOMER. KEGG R01068, R01070.
- sedoheptulose 7-phosphate(2-) + D-glyceraldehyde 3-phosphate <-> D-xylulose 5-phosphate(2-) + D-ribose 5-phosphate in the intracellular. Sedoheptulose-7-phosphate:D-glyceraldehyde-3-phosphate glycolaldehyde transferase (EC 2.2.1.1), encoded by Psed_3406 or Psed_3462 or Psed_6244 or MetaCyc_GHMF_3442_MONOMER or MetaCyc_GHMF_6298_MONOMER. KEGG R01641.
- H(+) + AMP + 5-phosphoribosyl diphosphate <-> ATP + D-ribose 5-phosphate in the intracellular. ATP:D-ribose-5-phosphate diphosphotransferase (EC 2.7.6.1), encoded by Psed_0875 or Psed_2166 or MetaCyc_GHMF_895_MONOMER or MetaCyc_GHMF_2201_MONOMER. KEGG R01049.
- H(+) + ADP + D-ribose 5-phosphate <-> ATP + beta-D-ribose in the intracellular. ATP:D-ribose 5-phosphotransferase (EC 2.7.1.15), encoded by Psed_2165. KEGG R01051.
- D-ribulose 5-phosphate(2-) <-> D-ribose 5-phosphate in the intracellular. D-ribose-5-phosphate aldose-ketose-isomerase (EC 5.3.1.20, 5.3.1.6), encoded by Psed_1910 or MetaCyc_GHMF_1938_MONOMER. KEGG R01056.
- alpha-D-ribose 1-phosphate(2-) <-> D-ribose 5-phosphate in the intracellular. D-Ribose 1,5-phosphomutase (EC 5.4.2.2, 5.4.2.7), encoded by Psed_3647. KEGG R01057.
- D-xylulose 5-phosphate(2-) <-> D-ribulose 5-phosphate(2-) in the intracellular. D-Ribulose-5-phosphate 3-epimerase (EC 5.1.3.1), encoded by Psed_1246 or Psed_3431 or MetaCyc_GHMF_1270_MONOMER or MetaCyc_GHMF_3467_MONOMER. KEGG R01529.
- CO(2) + D-ribulose 5-phosphate(2-) + NADPH <-> 6-phosphonatooxy-D-gluconate + NADP(+) in the intracellular. 6-phospho-D-gluconate:NADP+ 2-oxidoreductase (decarboxylating) (EC 1.1.1.-, 1.1.1.44), encoded by Psed_3909 or Psed_5086 or MetaCyc_GHMF_803_MONOMER or MetaCyc_GHMF_3799_MONOMER or MetaCyc_GHMF_5936_MONOMER or MetaCyc_GHMF_6518_MONOMER or MetaCyc_GHMF_3949_MONOMER or MetaCyc_GHMF_5135_MONOMER. KEGG R01528.
- H2O + 6-O-phosphono-D-glucono-1,5-lactone <-> H(+) + 6-phosphonatooxy-D-gluconate in the intracellular. 6-Phospho-D-glucono-1,5-lactone lactonohydrolase (EC 3.1.1.31), encoded by Psed_3411 or MetaCyc_GHMF_3447_MONOMER. KEGG R02035.
- H(+) + 6-phosphonatooxy-D-gluconate + ADP <-> ATP + D-gluconate in the intracellular. ATP:D-Gluconate 6-phosphotransferase (EC 2.7.1.12), encoded by Psed_3572 or MetaCyc_GHMF_4892_MONOMER or MetaCyc_GHMF_3607_MONOMER. KEGG R01737.
- H2O + D-glucono-1,5-lactone <-> H(+) + D-gluconate in the intracellular. D-Glucono-1,5-lactone lactonohydrolase (EC 3.1.1.17), encoded by Psed_2683 or Psed_2686. KEGG R01519.
- H(+) + 6-phospho-2-dehydro-D-gluconate(3-) + NADPH <-> 6-phosphonatooxy-D-gluconate + NADP(+) in the intracellular. 6-phospho-D-gluconate:NADP+ 2-oxidoreductase (EC 1.1.1.43), encoded by MetaCyc_GHMF_6048_MONOMER. KEGG R02034.
- H(+) + 6-O-phosphono-D-glucono-1,5-lactone + NADPH <-> NADP(+) + beta-D-glucose 6-phosphate(2-) in the intracellular. D-glucose-6-phosphate:NADP+ 1-oxidoreductase (EC 1.1.1.49), encoded by Psed_3409 or Psed_3500 or Psed_3910 or Psed_5841 or Psed_6420 or MetaCyc_GHMF_3445_MONOMER or MetaCyc_GHMF_3535_MONOMER or MetaCyc_GHMF_3950_MONOMER or MetaCyc_GHMF_5895_MONOMER or MetaCyc_GHMF_6474_MONOMER. KEGG R00835, R02736.
- alpha-D-glucose 6-phosphate(2-) <-> beta-D-glucose 6-phosphate(2-) in the intracellular. alpha-D-Glucose 6-phosphate ketol-isomerase (EC 5.1.3.15, 5.3.1.9), encoded by Psed_2019 or Psed_3408. KEGG R02739.
- H(+) + D-glucono-1,5-lactone + NADPH <-> beta-D-glucose + NADP(+) in the intracellular. beta-D-Glucose:NADP+ 1-oxoreductase (EC 1.1.1.119, 1.1.1.47), encoded by MetaCyc_GHMF_1839_MONOMER. KEGG R01521.
- D-xylulose 5-phosphate(2-) + D-erythrose 4-phosphate(2-) <-> D-glyceraldehyde 3-phosphate + beta-D-fructofuranose 6-phosphate(2-) in the intracellular. D-Fructose 6-phosphate:D-glyceraldehyde-3-phosphate glycolaldehyde transferase (EC 2.2.1.1), encoded by Psed_3406 or Psed_3462 or Psed_6244 or MetaCyc_GHMF_3442_MONOMER or MetaCyc_GHMF_6298_MONOMER. KEGG R01067, R01830.
- D-erythrose 4-phosphate(2-) + beta-D-fructofuranose 6-phosphate(2-) <-> sedoheptulose 7-phosphate(2-) + D-glyceraldehyde 3-phosphate in the intracellular. sedoheptulose-7-phosphate:D-glyceraldehyde-3-phosphate glyceronetransferase (EC 2.2.1.2), encoded by Psed_3407 or MetaCyc_GHMF_3443_MONOMER or MetaCyc_GHMF_5052_MONOMER. KEGG R01827, R08575.
- H2O + acetyl phosphate(2-) + D-glyceraldehyde 3-phosphate <-> D-xylulose 5-phosphate(2-) + phosphate in the intracellular. D-Xylulose 5-phosphate D-glyceraldehyde-3-phosphate-lyase (adding phosphate; acetyl-phosphate-forming) (EC 4.1.2.22, 4.1.2.9), encoded by Psed_4839 or MetaCyc_GHMF_4886_MONOMER. KEGG R01621.
- H(+) + D-fructofuranose 1,6-bisphosphate(4-) + ADP <-> ATP + beta-D-fructofuranose 6-phosphate(2-) in the intracellular. ATP:D-fructose-6-phosphate 1-phosphotransferase (EC 2.7.1.11), encoded by Psed_1584 or Psed_1644 or Psed_0960 or Psed_1418 or MetaCyc_GHMF_1669_MONOMER or MetaCyc_GHMF_1609_MONOMER. KEGG R00756, R04779.
- H2O + D-fructofuranose 1,6-bisphosphate(4-) <-> beta-D-fructofuranose 6-phosphate(2-) + phosphate in the intracellular. D-Fructose-1,6-bisphosphate 1-phosphohydrolase (EC 3.1.3.11), encoded by Psed_0960 or Psed_1418 or Psed_1584 or Psed_1644 or MetaCyc_GHMF_981_MONOMER or MetaCyc_GHMF_1442_MONOMER. KEGG R00762, R04780.
- beta-D-fructofuranose 6-phosphate(2-) <-> alpha-D-glucose 6-phosphate(2-) in the intracellular. alpha-D-Glucose 6-phosphate ketol-isomerase (EC 5.3.1.9), encoded by Psed_2019 or Psed_3408 or MetaCyc_GHMF_3444_MONOMER or MetaCyc_GHMF_2049_MONOMER. KEGG R02740.
- H(+) + AMP + D-fructofuranose 1,6-bisphosphate(4-) <-> ADP + beta-D-fructofuranose 6-phosphate(2-) in the intracellular. ADP:D-fructose-6-phosphate 1-phosphotransferase (EC 2.7.1.146), encoded by Psed_0960 or Psed_1418 or Psed_1584 or Psed_1644. KEGG R05805, R09084.
- H(+) + 2-deoxy-D-ribofuranose 5-phosphate(2-) + ADP <-> ATP + Deoxyribose in the intracellular. R02750 (EC 2.7.1.15), encoded by Psed_2165. KEGG R02750.
- AH2 + D-glucono-1,5-lactone <-> D-glucopyranose + an oxidized electron acceptor in the intracellular. D-glucose:acceptor 1-oxidoreductase (EC 1.1.99.10, 1.1.99.35), encoded by MetaCyc_GHMF_1839_MONOMER. KEGG R00305.
- H(+) + 6-phospho-2-dehydro-D-gluconate(3-) + ADP <-> ATP + 2-dehydro-D-gluconate in the intracellular. ATP:2-dehydro-D-gluconate 6-phosphate (EC 2.7.1.13), no gene assigned. KEGG R02658.
- H(+) + 2-phospho-D-glycerate + ADP <-> D-glycerate + ATP in the intracellular. ATP:(R)-glycerate 2-phosphotransferase (EC 2.7.1.165, 2.7.1.31), encoded by MetaCyc_GHMF_7032_MONOMER. KEGG R08572.

Genes: Psed_4872, Psed_6248, Psed_6523, MetaCyc_GHMF_6293_MONOMER, MetaCyc_GHMF_6296_MONOMER, MetaCyc_GHMF_6302_MONOMER, MetaCyc_GHMF_6578_MONOMER, Psed_1584, Psed_1644, Psed_0960, Psed_1418, MetaCyc_GHMF_1669_MONOMER, MetaCyc_GHMF_1609_MONOMER, MetaCyc_GHMF_981_MONOMER, MetaCyc_GHMF_1442_MONOMER, Psed_2019, Psed_3408, MetaCyc_GHMF_3444_MONOMER, MetaCyc_GHMF_2049_MONOMER, Psed_2165, Psed_0875, Psed_2166, MetaCyc_GHMF_895_MONOMER, MetaCyc_GHMF_2201_MONOMER, Psed_3406, Psed_3462, Psed_6244, MetaCyc_GHMF_3442_MONOMER, MetaCyc_GHMF_6298_MONOMER, Psed_1910, MetaCyc_GHMF_1938_MONOMER, Psed_1246, Psed_3431, MetaCyc_GHMF_1270_MONOMER, MetaCyc_GHMF_3467_MONOMER, Psed_3909, Psed_5086, MetaCyc_GHMF_803_MONOMER, MetaCyc_GHMF_3799_MONOMER, MetaCyc_GHMF_5936_MONOMER, MetaCyc_GHMF_6518_MONOMER, MetaCyc_GHMF_3949_MONOMER, MetaCyc_GHMF_5135_MONOMER, Psed_3411, MetaCyc_GHMF_3447_MONOMER, Psed_3409, Psed_3500, Psed_3910, Psed_5841, Psed_6420, MetaCyc_GHMF_3445_MONOMER, MetaCyc_GHMF_3535_MONOMER, MetaCyc_GHMF_3950_MONOMER, MetaCyc_GHMF_5895_MONOMER, MetaCyc_GHMF_6474_MONOMER, Psed_3572, MetaCyc_GHMF_4892_MONOMER, MetaCyc_GHMF_3607_MONOMER, Psed_2683, Psed_2686, Psed_3407, MetaCyc_GHMF_3443_MONOMER, MetaCyc_GHMF_5052_MONOMER, Psed_3647, Psed_4839, MetaCyc_GHMF_4886_MONOMER, MetaCyc_GHMF_1839_MONOMER, MetaCyc_GHMF_6048_MONOMER, MetaCyc_GHMF_7032_MONOMER